Lipopolysaccharide biosynthesis in Klebsiella pneumoniae 342
Subsystem of AGORA2 Klebsiella pneumoniae 342, a genome-scale metabolic model of Klebsiella pneumoniae 342, version 2.01. It holds 30 reactions and 29 genes.
Reactions are grouped by the subsystem they have in other AGORA2 strains.

1. 3-deoxy-D-manno-octulosonic-acid 8-phosphate synthease, reversible, EC 2.5.1.55
   D-Arabinose 5-phosphate + Water + Phosphoenolpyruvate <-> 3-Deoxy-D-manno-octulosonate 8-phosphate + hydrogenphosphate  (cytoplasm)
   Genes: KPK_RS09955
   MetaNetX MNXR3176

2. 3-deoxy-manno-octulosonate-8-phosphatase, EC 3.1.3.45
   Water + 3-Deoxy-D-manno-octulosonate 8-phosphate -> 3-Deoxy-D-manno-2-octulosonate + hydrogenphosphate  (cytoplasm)
   Genes: KPK_RS02510 or WP_008806650.1
   MetaNetX MNXR3175

3. 3-deoxy-manno-octulosonate cytidylyltransferase, EC 2.7.7.38
   CTP + 3-Deoxy-D-manno-2-octulosonate -> CMP-3-deoxy-D-manno-octulosonate + Diphosphate  (cytoplasm)
   Genes: WP_012542315.1 or KPK_RS17120 or KPK_RS21555 or WP_008807353.1
   MetaNetX MNXR69298

4. 3-deoxy-D-manno-octulosonic acid transferase, EC 2.4.99.13
   CMP-3-deoxy-D-manno-octulosonate + KDO-lipid IV(A) <-> CMP + proton + KDO(2)-lipid IV(A)  (cytoplasm)
   MetaNetX MNXR3620

5. Endotoxin Synthesis (lauroyl transferase), EC 2.3.1.-
   Dodecanoyl-ACP (n-C12:0ACP) + KDO(2)-lipid IV(A) -> acyl carrier protein + KDO(2)-lipid IV(A) with laurate  (cytoplasm)
   Genes: KPK_RS23490 or KPK_RS09205 or WP_008805482.1 or KPK_RS15770 or WP_004893024.1 or KPK_RS16520 or KPK_RS19425
   MetaNetX MNXR37169

6. Endotoxin Synthesis (myristoyl transferase), EC 2.3.1.-
   KDO(2)-lipid IV(A) with laurate + Myristoyl-ACP (n-C14:0ACP) -> acyl carrier protein + KDO(2)-lipid (A)  (cytoplasm)
   Genes: WP_008804253.1
   MetaNetX MNXR26675

7. heptosyltransferase I (LPS core synthesis), EC 2.4.1.-
   ADP-L-glycero-D-manno-heptose + KDO(2)-lipid (A) -> ADP + proton + heptosyl-kdo2-lipidA  (cytoplasm)
   Genes: KPK_RS00645
   MetaNetX MNXR2941

8. heptosyltransferase II (LPS core synthesis), EC 2.4.1.-
   ADP-L-glycero-D-manno-heptose + heptosyl-kdo2-lipidA -> ADP + proton + heptosyl-heptosyl-kdo2-lipidA  (cytoplasm)
   Genes: KPK_RS00650
   MetaNetX MNXR2942

9. LPS heptose kinase I (LPS core synthesis), EC 2.7.1.166
   ATP + heptosyl-heptosyl-kdo2-lipidA -> ADP + proton + phospho-heptosyl-heptosyl-kdo2-lipidA  (cytoplasm)
   MetaNetX MNXR69227

10. heptosyltransferase III (LPS core synthesis), EC 2.4.1.-
   ADP-L-glycero-D-manno-heptose + phospho-heptosyl-heptosyl-kdo2-lipidA -> ADP + proton + heptosyl-phospho-heptosyl-heptosyl-kdo2-lipidA  (cytoplasm)
   Genes: KPK_RS00620
   MetaNetX MNXR83108

11. LPS heptose kinase II (LPS core synthesis), EC 2.7.1.167
   ATP + heptosyl-phospho-heptosyl-heptosyl-kdo2-lipidA -> ADP + proton + phospho-heptosyl-phospho-heptosyl-heptosyl-kdo2-lipidA  (cytoplasm)
   MetaNetX MNXR69228

12. 3-deoxy-D-manno-octulosonic acid transferase III (LPS core biosynthesis), EC 2.4.99.12
   CMP-3-deoxy-D-manno-octulosonate + phospho-heptosyl-phospho-heptosyl-heptosyl-kdo2-lipidA -> CMP + proton + kdo-phospho-heptosyl-phospho-heptosyl-heptosyl-kdo2-lipidA  (cytoplasm)
   Genes: KPK_RS00640
   MetaNetX MNXR69478

13. rhamnosyltransferase I (LPS core biosynthesis), EC 2.4.1.-
   dTDP-L-rhamnose + kdo-phospho-heptosyl-phospho-heptosyl-heptosyl-kdo2-lipidA -> dTDP + proton + inner core oligosaccharide lipid A (E coli)  (cytoplasm)
   MetaNetX MNXR94267

14. glucosyltransferase I (LPS core synthesis), EC 2.4.1.-
   inner core oligosaccharide lipid A (E coli) + UDPglucose -> glucosyl-inner core oligosaccharide lipid A + proton + UDP  (cytoplasm)
   Genes: KPK_RS00615
   MetaNetX MNXR94192

15. galactosyltransferase I (LPS core synthesis), EC 2.4.1.-
   glucosyl-inner core oligosaccharide lipid A + UDPglucose -> galactosyl-glucosyl-inner core oligosaccharide lipid A + proton + UDP  (cytoplasm)
   MetaNetX MNXR69104

16. glucosyltransferase II (LPS core synthesis), EC 2.4.1.-
   galactosyl-glucosyl-inner core oligosaccharide lipid A + UDPglucose -> glucosyl-galactosyl-glucosyl-inner core oligosaccharide lipid A + proton + UDP  (cytoplasm)
   MetaNetX MNXR69158

17. glucosyltransferase III (LPS core synthesis), EC 2.4.1.-
   glucosyl-galactosyl-glucosyl-inner core oligosaccharide lipid A + UDPglucose -> glucosyl-glucosyl-galactosyl-glucosyl-inner core oligosaccharide lipid A + proton + UDP  (cytoplasm)
   MetaNetX MNXR69159

18. heptosyltransferase IV (LPS core synthesis), EC 2.4.1.56
   ADP-L-glycero-D-manno-heptose + glucosyl-glucosyl-galactosyl-glucosyl-inner core oligosaccharide lipid A -> ADP + core oligosaccharide lipid A + proton  (cytoplasm)
   MetaNetX MNXR83109

19. 3-deoxy-D-manno-octulosonic acid transferase, EC 2.4.99.12
   CMP-3-deoxy-D-manno-octulosonate + 2,3,23-Tetrakis(beta-hydroxymyristoyl)-D-glucosaminyl-1,6-beta-D-glucosamine 1,4-bisphosphate -> CMP + proton + KDO-lipid IV(A)  (cytoplasm)
   MetaNetX MNXR3619

20. sedoheptulose 7-phosphate isomerase (reversible), EC 5.3.1.-
   Sedoheptulose 7-phosphate <-> D-Glycero-D-manno-heptose 7-phosphate  (cytoplasm)
   MetaNetX MNXR19002

21. D-glycero-D-manno-heptose 7-phosphate kinase, EC 2.7.1.167, 2.7.7.70
   ATP + D-Glycero-D-manno-heptose 7-phosphate -> ADP + D-Glycero-D-manno-heptose 1,7-bisphosphate + proton  (cytoplasm)
   MetaNetX MNXR58824

22. D-glycero-D-manno-heptose 1,7-bisphosphate phosphatase, EC 3.1.3.82, 3.1.3.83
   D-Glycero-D-manno-heptose 1,7-bisphosphate + Water -> D-Glycero-D-manno-heptose 1-phosphate + hydrogenphosphate  (cytoplasm)
   Genes: KPK_RS21425 or WP_008804233.1
   MetaNetX MNXR2786

23. D-glycero-D-manno-hepose 1-phosphate adenyltransferase, EC 2.7.1.167, 2.7.7.70
   ATP + D-Glycero-D-manno-heptose 1-phosphate + proton -> ADP-D-glycero-D-manno-heptose + Diphosphate  (cytoplasm)
   MetaNetX MNXR74523

24. ADP-D-glycero-D-manno-heptose epimerase, EC 5.1.3.20
   ADP-D-glycero-D-manno-heptose -> ADP-L-glycero-D-manno-heptose  (cytoplasm)
   Genes: KPK_RS00655
   MetaNetX MNXR74422

25. dTDP-4-dehydrorhamnose reductase, reversible, EC 1.1.1.133
   dTDP-4-dehydro-6-deoxy-L-mannose(2-) + proton + Nicotinamide adenine dinucleotide phosphate - reduced <-> dTDP-L-rhamnose + Nicotinamide adenine dinucleotide phosphate  (cytoplasm)
   MetaNetX MNXR69950

26. UDP-3-O-acetylglucosamine deacetylase, EC 3.5.1.108
   Water + UDP-3-O-(3-hydroxytetradecanoyl)-N-acetylglucosamine -> Acetate + UDP-3-O-(3-hydroxytetradecanoyl)-D-glucosamine  (cytoplasm)
   Genes: KPK_RS22000 or WP_012542853.1
   MetaNetX MNXR56025

27. UDP-3-O-(3-hydroxymyristoyl)glucosamine acyltransferase, EC 2.3.1.191
   (R)-3-Hydroxytetradecanoyl-[acyl-carrier protein] + UDP-3-O-(3-hydroxytetradecanoyl)-D-glucosamine -> acyl carrier protein + proton + UDP-2,3-bis(3-hydroxytetradecanoyl)glucosamine  (cytoplasm)
   Genes: KPK_RS21535
   MetaNetX MNXR38093

28. Lipid A disaccaride synthase, EC 2.4.1.182
   2,3-Bis(3-hydroxytetradecanoyl)-beta-D-glucosaminyl 1-phosphate + UDP-2,3-bis(3-hydroxytetradecanoyl)glucosamine -> proton + Lipid A Disaccharide + UDP  (cytoplasm)
   Genes: KPK_RS21520 or WP_012542807.1
   MetaNetX MNXR55674

29. Tetraacyldisaccharide 4kinase, EC 2.7.1.130
   ATP + Lipid A Disaccharide -> ADP + proton + 2,3,23-Tetrakis(beta-hydroxymyristoyl)-D-glucosaminyl-1,6-beta-D-glucosamine 1,4-bisphosphate  (cytoplasm)
   MetaNetX MNXR5010

30. UDP-sugar hydrolase, EC 3.6.1.45
   Water + UDP-2,3-bis(3-hydroxytetradecanoyl)glucosamine -> 2 proton + 2,3-Bis(3-hydroxytetradecanoyl)-beta-D-glucosaminyl 1-phosphate + UMP  (cytoplasm)
   Genes: KPK_RS19915
   MetaNetX MNXR5314

Genes: KPK_RS00655, KPK_RS23490, KPK_RS09205, WP_008805482.1, KPK_RS15770, WP_004893024.1, KPK_RS16520, KPK_RS19425, WP_008804253.1, KPK_RS00615, KPK_RS21425, WP_008804233.1, KPK_RS00645, KPK_RS00650, KPK_RS00620, WP_012542315.1, KPK_RS17120, KPK_RS21555, WP_008807353.1, KPK_RS02510, WP_008806650.1, KPK_RS09955, KPK_RS21520, WP_012542807.1, KPK_RS00640, KPK_RS21535, KPK_RS22000, WP_012542853.1, KPK_RS19915